One subsystem of AGORA2 Alistipes indistinctus ERR2221377, a genome-scale metabolic model of Alistipes indistinctus ERR2221377, version 2.01: 8 reactions and 6 genes.

1. 5aizc decarboxylase, EC 4.1.1.21
   5-amino-1-(5-phospho-D-ribosyl)imidazole-4-carboxylate + H+ → 5-amino-1-(5-phospho-D-ribosyl)imidazole + CO2  (cytosol)
   Genes: (unknown gene and ERR2221377.contigs.RAST.CDS.2081) or ERR2221377.contigs.RAST.CDS.2081
   MetaNetX MNXR81638

2. 5-Nucleotidase (IMP), EC 3.1.3.5, 3.1.3.99
   H2O + IMP → Inosine + phosphate  (cytosol)
   Genes: ERR2221377.contigs.RAST.CDS.1561
   Rhea 27721; KEGG R01126; MetaNetX MNXR102030

3. Purine-Nucleoside Phosphorylase (Inosine), EC 2.4.2.1, 2.4.2.15
   Inosine + phosphate ⇌ Hypoxanthine + alpha-D-Ribose 1-phosphate  (cytosol)
   Genes: ERR2221377.contigs.RAST.CDS.1788 or ERR2221377.contigs.RAST.CDS.1175
   Rhea 27649; KEGG R01863; MetaNetX MNXR103347

4. Purine-Nucleoside Phosphorylase (Deoxyinosine), EC 2.4.2.1, 2.4.2.4
   Deoxyinosine + phosphate ⇌ 2-Deoxy-D-ribose 1-phosphate + Hypoxanthine  (cytosol)
   Genes: ERR2221377.contigs.RAST.CDS.1788 or ERR2221377.contigs.RAST.CDS.1175
   Rhea 27753; KEGG R02748; MetaNetX MNXR103348

5. Purine-Nucleoside Phosphorylase (Deoxyadenosine), EC 2.4.2.1
   2-deoxyadenosine + phosphate ⇌ 2-Deoxy-D-ribose 1-phosphate + Adenine  (cytosol)
   Genes: ERR2221377.contigs.RAST.CDS.1175 or ERR2221377.contigs.RAST.CDS.1788
   Rhea 27745; KEGG R02557; MetaNetX MNXR103344

6. Purine-Nucleoside Phosphorylase (Deoxyguanosine), EC 2.4.2.1, 2.4.2.4
   Deoxyguanosine + phosphate ⇌ 2-Deoxy-D-ribose 1-phosphate + Guanine  (cytosol)
   Genes: ERR2221377.contigs.RAST.CDS.1175 or ERR2221377.contigs.RAST.CDS.1788
   Rhea 27741; KEGG R01969; MetaNetX MNXR103346

7. Purine-Nucleoside Phosphorylase (Guanosine), EC 2.4.2.1, 2.4.2.15
   Guanosine + phosphate ⇌ Guanine + alpha-D-Ribose 1-phosphate  (cytosol)
   Genes: ERR2221377.contigs.RAST.CDS.1788 or ERR2221377.contigs.RAST.CDS.1175
   Rhea 13236; KEGG R02147; MetaNetX MNXR103345

8. Xanthine phosphoribosyltransferase, reversible, EC 2.4.2.22, 2.4.2.8
   Diphosphate + Xanthosine 5-phosphate ⇌ 5-Phospho-alpha-D-ribose 1-diphosphate + Xanthine  (cytosol)
   Genes: ERR2221377.contigs.RAST.CDS.2080 or ERR2221377.contigs.RAST.CDS.381
   MetaNetX MNXR70076

Subsystem: Purine catabolism